Thiamine metabolism in Blattabacterium sp. subsp. Blattella germanica (strain Bge)
Subsystem of Path2Models BMID000000141090, a genome-scale metabolic model of Blattabacterium sp. subsp. Blattella germanica (strain Bge). It holds 4 reactions and 3 genes.
The model assigns no subsystems; reactions are grouped by the KEGG pathway of their KEGG reaction, so a group may be only a fragment of its pathway. Arrows are two-way because the pipeline did not curate directions.

- Thiamin triphosphate + ADP <-> ATP + Thiamine diphosphate in the intracellular. ATP:thiamine-diphosphate phosphotransferase (EC 2.7.4.15, 2.7.6.2), encoded by BLBBGE_618.
- H(+) + AMP + Thiamine diphosphate <-> ATP + Thiamine in the intracellular. ATP:thiamine diphosphotransferase (EC 2.7.6.2), encoded by BLBBGE_618.
- Thiamin triphosphate + H2O <-> H(+) + Thiamine diphosphate + phosphate in the intracellular. Thiamin-triphosphate phosphohydrolase (EC 3.6.1.28), encoded by BLBBGE_618.
- L-cysteine zwitterion + [Enzyme]-cysteine <-> L-alanine zwitterion + [Enzyme]-S-sulfanylcysteine in the intracellular. L-cysteine:[ThiI] sulfurtransferase (EC 2.8.1.7), encoded by BLBBGE_025 or BLBBGE_150.